One subsystem of curated_model_2017_09_19_15:13:03 (gulermalaria/iPfal17_curation), a genome-scale metabolic model of an organism or community that the file does not name: 3 reactions and 5 genes.
The model file names no subsystems; reactions are grouped by the subsystem or pathway that their identifiers have in BiGG, VMH, KEGG or MetaCyc, so a group may be only a fragment of its pathway.

1. D-Lactaldehyde:NAD+ 1-oxidoreductase, EC 1.1.1.78, 1.1.1.79
   H + Methylglyoxal + Nicotinamide adenine dinucleotide phosphate reduced ⇌ D_Lactaldehyde + NADP+  (cytoplasm)
   Genes: MAL13P1_324

2. hydroxyacylglutathione hydrolase, EC 3.1.2.6
   H2O + R S Lactoylglutathione → Reduced_glutathione + H + D_Lactate  (cytoplasm)
   Genes: PFD0311w or PFL0285w

3. lactoylglutathione lyase, EC 4.4.1.5
   Reduced_glutathione + Methylglyoxal → R S Lactoylglutathione  (cytoplasm)
   Genes: PF11_0145 or PFF0230c

Subsystem: Methylglyoxal Metabolism